Cardiolipin Biosynthesis CL(10:0/14:0/i-22:0/23:0) (SMP0177794)

Organism: Homo sapiens
Category: Metabolic

Description
Cardiolipin (CL) is an important component of the inner mitochondrial membrane where it constitutes about 20% of the total lipid composition. It is essential for the optimal function of numerous enzymes that are involved in mitochondrial energy metabolism (Wikipedia). Cardiolipin biosynthesis occurs mainly in the mitochondria, but there also exists an alternative synthesis route for CDP-diacylglycerol that takes place in the endoplasmic reticulum. This second route may supplement this pathway. All membrane-localized enzymes are coloured dark green in the image. First, dihydroxyacetone phosphate (or glycerone phosphate) from glycolysis is used by the cytosolic enzyme glycerol-3-phosphate dehydrogenase [NAD(+)] to synthesize sn-glycerol 3-phosphate. Second, the mitochondrial outer membrane enzyme glycerol-3-phosphate acyltransferase esterifies an acyl-group to the sn-1 position of sn-glycerol 3-phosphate to form 1-acyl-sn-glycerol 3-phosphate (lysophosphatidic acid or LPA). Third, the enzyme 1-acyl-sn-glycerol-3-phosphate acyltransferase converts LPA into phosphatidic acid (PA or 1,2-diacyl-sn-glycerol 3-phosphate) by esterifying an acyl-group to the sn-2 position of the glycerol backbone. PA is then transferred to the inner mitochondrial membrane to continue cardiolipin synthesis. Fourth, magnesium-dependent phosphatidate cytidylyltransferase catalyzes the conversion of PA into CDP-diacylglycerol. Fifth, CDP-diacylglycerol--glycerol-3-phosphate 3-phosphatidyltransferase synthesizes phosphatidylglycerophosphate (PGP). Sixth, phosphatidylglycerophosphatase and protein-tyrosine phosphatase dephosphorylates PGP to form phosphatidylglycerol (PG). Last, cardiolipin synthase catalyzes the synthesis of cardiolipin by transferring a phosphatidyl group from a second CDP-diacylglycerol to PG. It requires a divalent metal cation cofactor.

References
PMID 16678169, PMID 21173190, PMID 22409430, PMID 18238778, PMID 24549054, PMID 7772607, PMID 14702039, PMID 17974005